Plant polysaccharide degradation in Bifidobacterium breve MCC 1605
Subsystem of AGORA2 Bifidobacterium breve MCC 1605, a genome-scale metabolic model of Bifidobacterium breve MCC 1605, version 2.01. It holds 11 reactions and 6 genes.

- Cellotetrose + 3 Water → 4 D-glucose in the cytosol. Cellotetraose degradation, no gene assigned.
- Galactan (ECMDB21653) + 4 Water → 4 D-Galactose in the extracellular space. Beta-galactosidase (galactan), assumed extracellular, no gene assigned.
- 2 Water + Kestose (2 fru, 1 glc inulin-type fructo-oligosaccharide) → 2 D-Fructose + D-glucose in the extracellular space. Beta-2-1 fructan degradation, extracellular (EC 3.2.1.65), no gene assigned.
- 4 Water + Kestopentaose (4 fru, 1 glc inulin-type fructo-oligosaccharide) → 4 D-Fructose + D-glucose in the extracellular space. Beta-2-1 fructan degradation, extracellular (EC 3.2.1.65), no gene assigned.
- 3 Water + Kestotetraose (3 fru, 1 glc inulin-type fructo-oligosaccharide) → 3 D-Fructose + D-glucose in the extracellular space. Beta-2-1 fructan degradation, extracellular (EC 3.2.1.65), no gene assigned.
- Water + Stachyose ⇌ D-Galactose + Raffinose in the cytosol. a-galactosidase (stachyose) (EC 3.2.1.22), encoded by BBM1605_RS04995 or BBM1605_RS06475. MetaNetX MNXR35877.
- Water + Raffinose → D-Galactose + Sucrose in the cytosol. Raffinose galactohydrolase (EC 3.2.1.22), encoded by BBM1605_RS04995 or BBM1605_RS06475. MetaNetX MNXR32322.
- Water + Sucrose → D-Fructose + D-glucose in the cytosol. sucrose hydrolyzing enzyme (EC 3.2.1.26), encoded by BBM1605_RS06275 or BBM1605_RS06450. MetaNetX MNXR93687.
- Water + Raffinose → D-Fructose + Melibiose in the cytosol. raffinose hydrolyzing enzyme (EC 3.2.1.26), encoded by BBM1605_RS08090 or BBM1605_RS08705. MetaNetX MNXR84097.
- Water + Melibiose → D-Galactose + D-glucose in the cytosol. a-galactosidase (melibiose) (EC 3.2.1.22), encoded by BBM1605_RS06475 or BBM1605_RS04995. MetaNetX MNXR93706.
- 4 Water + Xylooligosaccharide, xylotetraose → 4 aldehydo-D-xylose in the cytosol. Xylotetraose degradation, no gene assigned.

Genes: BBM1605_RS06475, BBM1605_RS04995, BBM1605_RS08090, BBM1605_RS08705, BBM1605_RS06275, BBM1605_RS06450